Path2Models BMID000000141862: Reactions with no subsystem (part 5 of 6)
Organism: Bacillus thuringiensis subsp. konkukian (strain 97-27)
812 reactions and 733 genes.

reaction | equation | compartment | EC | gene rule | PMID
MNXR24226_i | H(+) + NH4(+) ⇌ NH4(+) | intracellular | - | - | -
RXN-14033 | alpha-aminobutyric acid + H2O ⇌ 2-oxobutanoate + NH4(+) + 2 H(+) | intracellular | - | MetaCyc_GJID_4453_MONOMER or MetaCyc_GJID_4459_MONOMER | -
MNXR37222_i | 4 H(+) + H2O + 4 porphobilinogen(1-) ⇌ 4 H(+) + 4 NH4(+) + hydroxymethylbilane | intracellular | 2.5.1.61 | MetaCyc_GJID_4269_MONOMER | -
MNXR32575_i | H2O + uroporphyrinogen III(8-) ⇌ hydroxymethylbilane | intracellular | 4.2.1.75 | MetaCyc_GJID_4268_MONOMER | -
MNXR62280_i | H2O + dioxygen + 5-MeOT ⇌ NH4(+) + hydrogen peroxide + 5-methoxyindoleacetaldehyde | intracellular | 1.4.3.4 | MetaCyc_GJID_1850_MONOMER or MetaCyc_GJID_1932_MONOMER | -
MNXR37108_i | a tetrahydrofolate-glutamate + ATP + L-glutamate ⇌ a tetrahydrofolate-glutamate + ADP + phosphate | intracellular | 6.3.2.17 | MetaCyc_GJID_4262_MONOMER | -
MNXR37935_i | a 5,10-methylene-tetrahydrofolate + ATP + L-glutamate ⇌ a 5,10-methylene-tetrahydrofolate + ADP + phosphate | intracellular | 6.3.2.17 | MetaCyc_GJID_4262_MONOMER | -
MNXR4004_i: 2-Oxoglutarate carboxy-lyase | H(+) + 2-oxoglutarate ⇌ CO(2) + 4-oxobutanoate | intracellular | 4.1.1.71 | MetaCyc_GJID_4656_MONOMER | -
MNXR64061_i | H(+) + 2-carboxyl-cerotoyl-CoA ⇌ hexacosanoyl-CoA + CO(2) | intracellular | 6.4.1.3 | MetaCyc_GJID_2412_MONOMER | -
MNXR24112_i | H(+) + pyruvate + a [pyruvate dehydrogenase E2 protein] N6-lipoyl-L-lysine ⇌ CO(2) + a [pyruvate dehydrogenase E2 protein] N6-S-acetyldihydrolipoyl-L-lysine | intracellular | 1.2.4.1 | MetaCyc_GJID_2618_MONOMER or MetaCyc_GJID_2619_MONOMER or MetaCyc_GJID_3787_MONOMER or MetaCyc_GJID_3788_MONOMER or MetaCyc_GJID_4468_MONOMER | -
MNXR62612_i | Thiamine diphosphate + a [pyruvate dehydrogenase E2 protein] N6-S-acetyldihydrolipoyl-L-lysine ⇌ a [pyruvate dehydrogenase E2 protein] N6-lipoyl-L-lysine + 2-Hydroxyethyl-ThPP | intracellular | - | MetaCyc_GJID_2618_MONOMER or MetaCyc_GJID_2619_MONOMER or MetaCyc_GJID_3787_MONOMER or MetaCyc_GJID_3788_MONOMER or MetaCyc_GJID_4468_MONOMER | -
MNXR56370_i: 2-Acetolactate pyruvate-lyase (carboxylating) | pyruvate + 2-Hydroxyethyl-ThPP ⇌ H(+) + 2-acetyllactate + Thiamine diphosphate | intracellular | 2.2.1.6 | BT9727_0771 or BT9727_1281 or BT9727_1282 or BT9727_1691 or BT9727_1692 | -
MNXR57101_i | H(+) + AMP + Thiamine diphosphate ⇌ ATP + thiamine(1+) | intracellular | 2.7.6.2 | MetaCyc_GJID_3674_MONOMER | -
MNXR5047_i | H2O + thiamine(1+) monophosphate(2-) ⇌ thiamine(1+) + phosphate | intracellular | 3.1.3.2 | MetaCyc_GJID_4318_MONOMER | -
MNXR8061_i | 1-[(4-amino-2-methylpyrimidin-5-yl)methyl]pyridinium + 5-(2-hydroxyethyl)-4-methylthiazole ⇌ pyridine + thiamine(1+) | intracellular | 2.5.1.2 | MetaCyc_GJID_3484_MONOMER | -
MNXR8335_i: 1-Carboxyvinyl carboxyphosphonate phosphorylmutase (decarboxylating) | H(+) + 1-carboxylatovinyl carboxylatophosphonate(3-) ⇌ CO(2) + 3-[hydroxy(oxido)phosphoranyl]pyruvate(2-) | intracellular | 2.7.8.23 | MetaCyc_GJID_2208_MONOMER | -
MNXR63796_i | H(+) + a dodecanoyl-[acp] + malonyl-CoA ⇌ CoA + CO(2) + a 3-oxo-myristoyl-[acp] | intracellular | 2.3.1.41 | MetaCyc_GJID_874_MONOMER or MetaCyc_GJID_1095_MONOMER or MetaCyc_GJID_1167_MONOMER or MetaCyc_GJID_1168_MONOMER or MetaCyc_GJID_1758_MONOMER or MetaCyc_GJID_1900_MONOMER or MetaCyc_GJID_3080_MONOMER or MetaCyc_GJID_3456_MONOMER or MetaCyc_GJID_4333_MONOMER | -
MNXR47463_i | CO(2) + an acetoacetyl-[acp] + holo-[acyl-carrier protein] ⇌ acetyl-[acyl-carrier protein] + a malonyl-[acp] | intracellular | 2.3.1.41 | MetaCyc_GJID_874_MONOMER or MetaCyc_GJID_1095_MONOMER or MetaCyc_GJID_1900_MONOMER or MetaCyc_GJID_3456_MONOMER or MetaCyc_GJID_4333_MONOMER | -
MNXR62017_i | H(+) + holo-[acyl-carrier protein] + malonyl-CoA ⇌ CoA + a malonyl-[acp] | intracellular | 2.3.1.39 | MetaCyc_GJID_874_MONOMER or MetaCyc_GJID_1095_MONOMER or MetaCyc_GJID_1900_MONOMER or MetaCyc_GJID_3456_MONOMER or MetaCyc_GJID_3667_MONOMER or MetaCyc_GJID_4333_MONOMER | -
MNXR22349_i | NADH(2-) + H2O ⇌ (6R)-6beta-hydroxy-1,4,5,6-tetrahydronicotinamide adenine dinucleotide | intracellular | - | - | -
MNXR22348_i | NADH(2-) + H2O ⇌ (6S)-6beta-hydroxy-1,4,5,6-tetrahydronicotinamide adenine dinucleotide | intracellular | - | - | -
MNXR56309_i: NADH:acceptor oxidoreductase | H(+) + NADH(2-) + an oxidized electron acceptor ⇌ AH2 + NAD(+) | intracellular | 1.6.99.3, 1.6.99.5 | MetaCyc_GJID_781_MONOMER or MetaCyc_GJID_1238_MONOMER or MetaCyc_GJID_1242_MONOMER or MetaCyc_GJID_1939_MONOMER | -
MNXR23866_i | H(+) + NADPH + a trans hex-2-enoyl-[acp] ⇌ NADP(+) + a hexanoyl-[acp] | intracellular | 1.3.1.39 | - | -
MNXR23880_i | H(+) + NADPH + a trans tetradec-2-enoyl-[acp] ⇌ NADP(+) + a myristoyl-[acp] | intracellular | 1.3.1.39 | MetaCyc_GJID_874_MONOMER or MetaCyc_GJID_1095_MONOMER or MetaCyc_GJID_1900_MONOMER or MetaCyc_GJID_3456_MONOMER or MetaCyc_GJID_4333_MONOMER | -
MNXR23883_i | H(+) + NADPH + a trans hexadecenoyl-[acp] ⇌ a palmitoyl-[acp] + NADP(+) | intracellular | 1.3.1.39 | MetaCyc_GJID_874_MONOMER or MetaCyc_GJID_1095_MONOMER or MetaCyc_GJID_1900_MONOMER or MetaCyc_GJID_3456_MONOMER or MetaCyc_GJID_4333_MONOMER | -
MNXR23876_i | H(+) + NADPH + a trans dodec-2-enoyl-[acp] ⇌ NADP(+) + a dodecanoyl-[acp] | intracellular | 1.3.1.39 | MetaCyc_GJID_874_MONOMER or MetaCyc_GJID_1095_MONOMER or MetaCyc_GJID_1900_MONOMER or MetaCyc_GJID_3456_MONOMER or MetaCyc_GJID_4333_MONOMER | -
MNXR61852_i | H(+) + ADP + phosphate + malonyl-CoA ⇌ acetyl-CoA(4-) + ATP + bicarbonate | intracellular | 6.4.1.2 | MetaCyc_GJID_2408_MONOMER or MetaCyc_GJID_2409_MONOMER or MetaCyc_GJID_3999_MONOMER or MetaCyc_GJID_4000_MONOMER or MetaCyc_GJID_4400_MONOMER or MetaCyc_GJID_4401_MONOMER | -
MNXR63622_i | acetate + succinyl-CoA ⇌ acetyl-CoA(4-) + succinate(2-) | intracellular | - | MetaCyc_GJID_1790_MONOMER | -
MNXR20687_i | acetoacetate + L-3-aminobutanoyl-CoA(3-) ⇌ acetyl-CoA(4-) + (5S)-5-amino-3-oxohexanoic acid zwitterion | intracellular | - | - | -
MNXR35737_i: Acyl-CoA:beta-D-galactoside 6-acetyltransferase | CoA + 6-O-acetyl-beta-D-galactoside ⇌ acetyl-CoA(4-) + a beta-D-galactoside | intracellular | 2.3.1.18 | MetaCyc_GJID_3358_MONOMER | -
MNXR62028_i | CoA + 2-methylacetoacetyl-CoA(4-) ⇌ acetyl-CoA(4-) + propanoyl-CoA | intracellular | 2.3.1.9 | MetaCyc_GJID_3455_MONOMER or MetaCyc_GJID_3838_MONOMER or MetaCyc_GJID_4809_MONOMER or MetaCyc_GJID_5119_MONOMER | -
MNXR62625_i | CoA + β-ketovaleryl-CoA ⇌ acetyl-CoA(4-) + propanoyl-CoA | intracellular | 2.3.1.9 | MetaCyc_GJID_3455_MONOMER or MetaCyc_GJID_3838_MONOMER or MetaCyc_GJID_4809_MONOMER or MetaCyc_GJID_5119_MONOMER | -
MNXR61478_i | H2O + oxaloacetate + propanoyl-CoA ⇌ H(+) + CoA + (2S,3S)-2-methylcitrate(3-) | intracellular | 2.3.3.5 | MetaCyc_GJID_4394_MONOMER | -
MNXR33677_i | (Z)-but-2-ene-1,2,3-tricarboxylate + H2O ⇌ (2S,3S)-2-methylcitrate(3-) | intracellular | 4.2.1.79 | MetaCyc_GJID_2207_MONOMER | -
MNXR37180_i | CoA + 1-O-acetylmaltose ⇌ acetyl-CoA(4-) + beta-maltose | intracellular | 2.3.1.79 | MetaCyc_GJID_3217_MONOMER | -
MNXR39730_i | beta-D-glucose + alpha-maltotetraose ⇌ alpha-maltotriose + beta-maltose | intracellular | 2.4.1.25 | - | -
MNXR39720_i | H2O + alpha-maltotriose ⇌ beta-maltose + alpha-D-glucose | intracellular | 3.2.1.20 | MetaCyc_GJID_407_MONOMER | -
MNXR62565_i | starch + H2O ⇌ D-glucopyranose + linear maltodextrin + beta-maltose | intracellular | 3.2.1.- | MetaCyc_GJID_1150_MONOMER | -
MNXR61690_i | alpha,alpha-trehalose + linear maltodextrin ⇌ a maltooligosyl-trehalose | intracellular | 3.2.1.141 | MetaCyc_GJID_1150_MONOMER | -
MNXR61837_i | linear maltodextrin ⇌ a maltooligosyl-trehalose | intracellular | 5.4.99.15 | - | -
MNXR63227_i | H2O + glycogen ⇌ linear maltodextrin | intracellular | 3.2.1.68 | - | -
MNXR59286_i: 1,4-alpha-D-Glucan:orthophosphate alpha-D-glucosyltransferase | linear maltodextrin + phosphate ⇌ linear maltodextrin + alpha-D-glucose 1-phosphate(2-) | intracellular | 2.4.1.1 | MetaCyc_GJID_4932_MONOMER or MetaCyc_GJID_4663_MONOMER | -
MNXR37313_i | beta-D-glucose 1-phosphate(2-) ⇌ alpha-D-glucose 1-phosphate(2-) | intracellular | - | - | -
MNXR37629_i | a long-linear glucan + phosphate ⇌ a long-linear glucan + alpha-D-glucose 1-phosphate(2-) | intracellular | 2.4.1.1 | MetaCyc_GJID_4932_MONOMER or MetaCyc_GJID_4663_MONOMER | -
MNXR22480_i | H2O + a long-linear glucan ⇌ a short glucan | intracellular | 3.2.1.1 | MetaCyc_GJID_1150_MONOMER or MetaCyc_GJID_3337_MONOMER | -
MNXR22479_i | a large-branched glucan + H2O ⇌ a long-linear glucan | intracellular | 3.2.1.41 | MetaCyc_GJID_2578_MONOMER or MetaCyc_GJID_4504_MONOMER | -
MNXR37145_i | alpha-maltotetraose + alpha-D-glucose 1-phosphate(2-) ⇌ glycogen + phosphate | intracellular | 2.4.1.1 | MetaCyc_GJID_4932_MONOMER or MetaCyc_GJID_4663_MONOMER | -
MNXR22897_i | glycogen ⇌ a glucosylated glycogenin | intracellular | 2.4.1.18 | MetaCyc_GJID_4667_MONOMER | -
MNXR61970_i | alpha-D-glucose ⇌ glycogen | intracellular | 2.4.1.18 | MetaCyc_GJID_4667_MONOMER | -
MNXR61973_i | limit dextrin + alpha-D-glucose 1-phosphate(2-) ⇌ glycogen + phosphate | intracellular | 2.4.1.1 | MetaCyc_GJID_4932_MONOMER or MetaCyc_GJID_4663_MONOMER | -
MNXR37839_i | alpha-D-glucose 1-phosphate(2-) ⇌ a debranched limit dextrin + phosphate | intracellular | 2.4.1.1 | MetaCyc_GJID_4932_MONOMER or MetaCyc_GJID_4663_MONOMER | -
MNXR63884_i | H2O + limit dextrin ⇌ alpha-maltotetraose + a debranched limit dextrin | intracellular | 3.2.1.33 | - | -
MNXR19762_i | beta-D-glucose + a debranched limit dextrin ⇌ a limit dextrin with short branches + H2O | intracellular | 3.2.1.33 | - | -
MNXR63669_i | limit dextrin ⇌ a limit dextrin with short branches | intracellular | 2.4.1.25 | - | -
MNXR39737_i | alpha-maltotriose + alpha-D-glucose 1-phosphate(2-) ⇌ alpha-maltotetraose + phosphate | intracellular | 2.4.1.1 | MetaCyc_GJID_4932_MONOMER or MetaCyc_GJID_4663_MONOMER | -
MNXR37560_i | a linear malto-oligosaccharide + phosphate ⇌ a linear malto-oligosaccharide + alpha-D-glucose 1-phosphate(2-) | intracellular | 2.4.1.1 | MetaCyc_GJID_4932_MONOMER or MetaCyc_GJID_4663_MONOMER | -
MNXR63885_i | phosphate + alpha-D-glucose ⇌ alpha-D-glucose 1-phosphate(2-) + alpha-D-glucose | intracellular | 2.4.1.1 | MetaCyc_GJID_4932_MONOMER or MetaCyc_GJID_4663_MONOMER | -
MNXR62020_i | H2O + alpha-D-glucose ⇌ alpha-D-glucose + alpha-D-glucose | intracellular | 3.2.1.20 | MetaCyc_GJID_407_MONOMER | -
MNXR14493_i | H2O + alpha-maltose ⇌ 2 alpha-D-glucose | intracellular | 3.2.1.107, 3.2.1.20, 3.2.1.22, 3.2.1.48, 3.2.1.84 | MetaCyc_GJID_407_MONOMER | -
MNXR61869_i | H2O + alpha-D-glucose ⇌ alpha-maltopentaose + alpha-D-glucose | intracellular | 3.2.1.1 | MetaCyc_GJID_1150_MONOMER or MetaCyc_GJID_3337_MONOMER | -
MNXR61734_i | H2O + alpha-D-glucose ⇌ alpha-maltohexaose + alpha-D-glucose | intracellular | 3.2.1.1, 3.2.1.98 | MetaCyc_GJID_1150_MONOMER or MetaCyc_GJID_3337_MONOMER | -
MNXR63373_i | alpha-D-glucose ⇌ starch | intracellular | 2.4.1.18 | MetaCyc_GJID_4667_MONOMER | -
MNXR22478_i | starch + H2O ⇌ a large-branched glucan | intracellular | 3.2.1.1 | MetaCyc_GJID_1150_MONOMER or MetaCyc_GJID_3337_MONOMER | -
MNXR61672_i | starch + H2O ⇌ glucose + beta-maltose | intracellular | 3.2.1.1 | MetaCyc_GJID_1150_MONOMER or MetaCyc_GJID_3337_MONOMER | -
MNXR61972_i | ADP + alpha-D-glucose ⇌ ADP-D-glucose + alpha-D-glucose | intracellular | 2.4.1.21 | MetaCyc_GJID_4664_MONOMER | -
MNXR59098_i | H2O + pullulans ⇌ alpha-maltotriose | intracellular | 3.2.1.135, 3.2.1.41, 3.2.1.54 | MetaCyc_GJID_2578_MONOMER or MetaCyc_GJID_4504_MONOMER | -
MNXR1597_i | H(+) + CoA + N(1)-acetylsperminium(3+) ⇌ acetyl-CoA(4-) + spermine(4+) | intracellular | 2.3.1.57, 2.6.1.29 | MetaCyc_GJID_1936_MONOMER or MetaCyc_GJID_2531_MONOMER or MetaCyc_GJID_3045_MONOMER or MetaCyc_GJID_4878_MONOMER | -
MNXR20296_i | H(+) + CoA + Aliphatic-N-Acetyl-Diamines ⇌ an aliphatic α,ω-diamine + acetyl-CoA(4-) | intracellular | 2.3.1.57 | MetaCyc_GJID_1936_MONOMER or MetaCyc_GJID_2531_MONOMER or MetaCyc_GJID_3045_MONOMER or MetaCyc_GJID_4878_MONOMER | -
MNXR4886_i | H(+) + CoA + N(1)-acetylspermidine ⇌ spermidine(3+) + acetyl-CoA(4-) | intracellular | 2.3.1.57 | - | -
MNXR56842_i: Acetyl-CoA:2-deoxystreptamine-antibiotic N3'-acetyltransferase | CoA + N(3')-acetyl-2-deoxystreptamine antibiotic ⇌ a 2-deoxystreptamine antibiotic + acetyl-CoA(4-) | intracellular | 2.3.1.81 | MetaCyc_GJID_2751_MONOMER | -
MNXR22346_i | H2O + 3-[(3aS,4S,5R,7aS)-5-hydroxy-7a-methyl-1-oxo-octahydro-1H-inden-4-yl]-3-oxopropanoyl-CoA ⇌ H(+) + 3-[(3aS,4S,5R,7aS)-5-hydroxy-7a-methyl-1-oxo-octahydro-1H-indene-4-carboxylate + acetyl-CoA(4-) | intracellular | 3.1.2.- | - | -
MNXR60760_i: Acetyl-CoA:N-hydroxyarylamine O-acetyltransferase | CoA + N-acetoxyarylamine ⇌ an N-hydroxy-arylamine + acetyl-CoA(4-) | intracellular | 2.3.1.118 | MetaCyc_GJID_2571_MONOMER | -
MNXR61995_i | CoA + 3-oxo-fatty acyl-CoA(4-) ⇌ acetyl-CoA(4-) + a 2,3,4-saturated fatty acyl CoA | intracellular | 2.3.1.16 | - | -
MNXR8067_i: Acetyl-CoA:kanamycin-B N6'-acetyltransferase | H(+) + CoA + N(6')-acetylkanamycin B(4+) ⇌ acetyl-CoA(4-) + kanamycin B(5+) | intracellular | 2.3.1.82 | MetaCyc_GJID_2415_MONOMER | -
MNXR7792_i: Acetyl-CoA:chloramphenicol O3-acetyltransferase | CoA + chloramphenicol 3-acetate ⇌ acetyl-CoA(4-) + chloramphenicol | intracellular | 2.3.1.28 | MetaCyc_GJID_2260_MONOMER | -
MNXR63875_i | a biotinylated [BCCP dimer] + malonyl-CoA ⇌ a carboxylated-biotinylated [BCCP dimer] + acetyl-CoA(4-) | intracellular | 6.4.1.2 | MetaCyc_GJID_2408_MONOMER or MetaCyc_GJID_2409_MONOMER or MetaCyc_GJID_3999_MONOMER or MetaCyc_GJID_4000_MONOMER or MetaCyc_GJID_4400_MONOMER or MetaCyc_GJID_4401_MONOMER | -
MNXR20521_i | H(+) + S-adenosyl-L-homocysteine + tylosin ⇌ macrocin + S-adenosyl-L-methionine | intracellular | 2.1.1.101 | MetaCyc_GJID_1199_MONOMER | -
MNXR36762_i | H(+) + 5-methoxy-2-methyl-3-octaprenylhydroquinone + S-adenosyl-L-homocysteine ⇌ S-adenosyl-L-methionine + 6-methoxy-2-octaprenylhydroquinone | intracellular | 2.1.1.201 | MetaCyc_GJID_3225_MONOMER | -
MNXR64212_i | H(+) + S-adenosyl-L-homocysteine + a tRNA containing 5-methyluridine54 ⇌ S-adenosyl-L-methionine + a tRNA uridine54 | intracellular | 2.1.1.35 | MetaCyc_GJID_464_MONOMER | -
MNXR19362_i: S-Adenosyl-L-methionine:unsaturated-phospholipid methyltransferase (cyclizing) | H(+) + S-adenosyl-L-homocysteine + a phospholipid cyclopropane fatty acid ⇌ a phospholipid olefinic fatty acid + S-adenosyl-L-methionine | intracellular | 2.1.1.79 | MetaCyc_GJID_3262_MONOMER | -
MNXR24845_i | S-adenosyl-L-homocysteine + N7-methylguanine46 in tRNA ⇌ guanine46 in tRNA + S-adenosyl-L-methionine | intracellular | 2.1.1.33 | MetaCyc_GJID_4501_MONOMER | -
MNXR19359_i: R02961 | H(+) + DNA-6-Methyl-Amino-Purines + S-adenosyl-L-homocysteine ⇌ DNA-Adenines + S-adenosyl-L-methionine | intracellular | 2.1.1.72 | MetaCyc_GJID_4443_MONOMER | -
MNXR49698_i | S-adenosyl-L-homocysteine + a methylated methyl acceptor ⇌ S-adenosyl-L-methionine + a demethylated methyl acceptor | intracellular | 2.1.1.- | - | -
MNXR56999_i | H(+) + a 2'-O-methylguanosine18 in tRNA + S-adenosyl-L-homocysteine ⇌ S-adenosyl-L-methionine + a guanosine18 in tRNA | intracellular | 2.1.1.34 | MetaCyc_GJID_4366_MONOMER | -
MNXR6043_i | S-adenosyl-L-homocysteine + precorrin-2(7-) ⇌ S-adenosyl-L-methionine + precorrin-1(8-) | intracellular | 2.1.1.107 | MetaCyc_GJID_41_MONOMER or MetaCyc_GJID_1396_MONOMER or MetaCyc_GJID_2051_MONOMER | -
MNXR5475_i: S-adenosyl-L-methionine:uroporphyrinogen-III C-methyltransferase | H(+) + S-adenosyl-L-homocysteine + precorrin-1(8-) ⇌ S-adenosyl-L-methionine + uroporphyrinogen III(8-) | intracellular | 2.1.1.107 | MetaCyc_GJID_41_MONOMER or MetaCyc_GJID_1396_MONOMER or MetaCyc_GJID_2051_MONOMER | -
MNXR5286_i | H(+) + 2 S-adenosyl-L-homocysteine + precorrin-2(7-) ⇌ 2 S-adenosyl-L-methionine + uroporphyrinogen III(8-) | intracellular | 2.1.1.107 | MetaCyc_GJID_41_MONOMER or MetaCyc_GJID_1396_MONOMER or MetaCyc_GJID_2051_MONOMER | -
MNXR14788_i: (S)-2-Hydroxy-acid:oxygen 2-oxidoreductase | hydrogen peroxide + a 2-oxocarboxylate ⇌ a (2S)-2-hydroxycarboxylate + dioxygen | intracellular | 1.1.3.15 | MetaCyc_GJID_1276_MONOMER or MetaCyc_GJID_1277_MONOMER or MetaCyc_GJID_1283_MONOMER | -
MNXR19333_i | nitroethane + dioxygen ⇌ nitrite + acetaldehyde + MNXM9214_i | intracellular | 1.13.12.16 | MetaCyc_GJID_1344_MONOMER | -
MNXR1047_i | 2 H2O + acetaldehyde ⇌ hydrogen peroxide + ethanol | intracellular | 1.11.1.6 | MetaCyc_GJID_848_MONOMER or MetaCyc_GJID_1147_MONOMER or MetaCyc_GJID_2842_MONOMER or MetaCyc_GJID_2960_MONOMER or MetaCyc_GJID_2992_MONOMER | -
MNXR23435_i | ethanol + phosphate ⇌ ethyl phosphate(2-) + H2O | intracellular | 3.1.3.1 | MetaCyc_GJID_2816_MONOMER or MetaCyc_GJID_4155_MONOMER | -
MNXR62051_i | H2O + nitric oxide + ferricytochrome c ⇌ 2 H(+) + nitrite + a reduced c-type cytochrome | intracellular | 1.7.2.1 | - | -
MNXR61914_i | 2 H2O + 4 ferricytochrome c ⇌ 4 a reduced c-type cytochrome + dioxygen | intracellular | 1.9.3.1 | MetaCyc_GJID_685_MONOMER or MetaCyc_GJID_686_MONOMER or MetaCyc_GJID_687_MONOMER or MetaCyc_GJID_688_MONOMER or MetaCyc_GJID_2116_MONOMER or MetaCyc_GJID_3757_MONOMER or MetaCyc_GJID_3758_MONOMER or MetaCyc_GJID_3759_MONOMER or MetaCyc_GJID_3760_MONOMER or MetaCyc_GJID_3762_MONOMER | -
MNXR62050_i | H2O + 2 ferricytochrome c + dinitrogen oxide ⇌ 2 H(+) + 2 a reduced c-type cytochrome + 2 nitric oxide | intracellular | 1.7.2.5 | MetaCyc_GJID_611_MONOMER | -
MNXR63083_i | 3 H(+) + a reduced c-type cytochrome + nitric oxide ⇌ ferricytochrome c + hydroxylamine | intracellular | 1.7.2.- | - | -
MNXR62554_i | H2O + 2 ferricytochrome c + dinitrogen ⇌ 2 H(+) + 2 a reduced c-type cytochrome + dinitrogen oxide | intracellular | 1.7.2.4 | - | -
MNXR22557_i | pyruvate + hydroxylamine ⇌ H2O + pyruvate oxime | intracellular | - | - | -
MNXR59606_i: alkane,reduced-flavoprotein:oxygen oxidoreductase (RH-hydroxylating) | H2O + an oxidized flavoprotein + a primary alcohol ⇌ a reduced flavoprotein + A + dioxygen | intracellular | 1.14.14.1 | MetaCyc_GJID_2490_MONOMER or MetaCyc_GJID_2494_MONOMER | -
MNXR56638_i: chloride:hydrogen-peroxide oxidoreductase | 2 H2O + chloride salt ⇌ H(+) + hydrogen peroxide + A + Cl(-) | intracellular | 1.11.1.10, 1.11.1.- | MetaCyc_GJID_4579_MONOMER | -
MNXR61707_i | A + alpha-L-rhamnopyranose ⇌ an α L-rhamnoside + H2O | intracellular | 3.2.1.40 | MetaCyc_GJID_2102_MONOMER | -
MNXR22261_i | H(+) + 2-iminoacetate + hydrogen peroxide ⇌ glycine + dioxygen | intracellular | 1.4.3.19 | MetaCyc_GJID_737_MONOMER | -
MNXR37809_i | 2 H(+) + dioxygen + L-tryptophan zwitterion ⇌ N-formylkynurenine | intracellular | 1.13.11.11, 1.13.11.52 | MetaCyc_GJID_2601_MONOMER | -
MNXR22554_i | H(+) + urea + L-canaline ⇌ L-canavanine + H2O | intracellular | 3.5.3.1 | MetaCyc_GJID_184_MONOMER | -
MNXR49832_i | L-cysteine zwitterion + a [ThiI sulfur-carrier protein]-L-cysteine ⇌ a [ThiI sulfur-carrier protein]-S-sulfanylcysteine + L-alanine zwitterion | intracellular | 2.8.1.7 | MetaCyc_GJID_4237_MONOMER or MetaCyc_GJID_4781_MONOMER | -
MNXR24016_i | a ThiI sulfur-carrier protein + AMP + a thiocarboxy-adenylated-[ThiS-Protein] ⇌ a [ThiI sulfur-carrier protein]-S-sulfanylcysteine + a carboxy-adenylated-[ThiS sulfur-carrier protein] | intracellular | - | - | -
MNXR61980_i | CoA + O-succinyl-L-homoserinate(1-) ⇌ L-homoserine zwitterion + succinyl-CoA | intracellular | 2.3.1.46 | MetaCyc_GJID_5178_MONOMER | -
MNXR10776_i | H(+) + butyrate + 1,2-dibutyrin ⇌ tributyrin + H2O | intracellular | 3.1.1.13, 3.1.1.2, 3.1.1.3 | MetaCyc_GJID_1031_MONOMER or MetaCyc_GJID_2467_MONOMER or MetaCyc_GJID_4662_MONOMER | -
MNXR62024_i | H(+) + isobutyryl-CoA + FAD ⇌ H(+) + FADH2 + methylacrylyl-CoA | intracellular | 1.3.8.- | - | -
MNXR62029_i | H2O + methylacrylyl-CoA ⇌ 3-hydroxy-2-methylpropanoyl-CoA(4-) | intracellular | 4.2.1.17 | MetaCyc_GJID_887_MONOMER or MetaCyc_GJID_2213_MONOMER or MetaCyc_GJID_2411_MONOMER or MetaCyc_GJID_2786_MONOMER or MetaCyc_GJID_3361_MONOMER or MetaCyc_GJID_4331_MONOMER or MetaCyc_GJID_4810_MONOMER | -
MNXR5724_i: 3-Hydroxy-2-methylpropanoyl-CoA hydrolase | H(+) + CoA + 3-hydroxy-2-isobutyrate ⇌ 3-hydroxy-2-methylpropanoyl-CoA(4-) + H2O | intracellular | 3.1.2.4 | - | -
MNXR49242_i | orotate + an electron-transfer-related quinol ⇌ (S)-dihydroorotate + an electron-transfer-related quinone | intracellular | 1.3.5.2 | MetaCyc_GJID_3701_MONOMER | -
MNXR49865_i | glycerone phosphate + an electron-transfer-related quinol ⇌ an electron-transfer-related quinone + sn-glycerol 3-phosphate(2-) | intracellular | 1.1.5.3 | MetaCyc_GJID_1040_MONOMER | -
MNXR49244_i | pyruvate + an electron-transfer-related quinol ⇌ an electron-transfer-related quinone + (R)-lactate | intracellular | 1.1.5.- | - | -
MNXR63856_i | sn-glycerol 1-phosphate(2-) + a diacylglycerol prolipoprotein ⇌ a prolipoprotein + sn-glycerol 3-phosphate(2-) | intracellular | - | MetaCyc_GJID_1714_MONOMER or MetaCyc_GJID_4931_MONOMER | -
MNXR61799_i | a prolipoprotein + H2O ⇌ a cleaved lipoprotein signal peptide + lipoprotein | intracellular | 3.4.23.36 | MetaCyc_GJID_3709_MONOMER | -
RXN-13805 | hexadecanedioyl-CoA: C37H60N7O19P3S + sn-glycerol 3-phosphate(2-) ⇌ CoA + 1-C16:0-DCA-2-LPA: C19H35O9P | intracellular | - | MetaCyc_GJID_2338_MONOMER or MetaCyc_GJID_3437_MONOMER or MetaCyc_GJID_3668_MONOMER | -
MNXR55516_i | Ubiquinone-8 + sn-glycerol 3-phosphate(2-) ⇌ ubiquinol-8 + glycerone phosphate | intracellular | 1.1.5.3, 1.1.99.5 | MetaCyc_GJID_1040_MONOMER | -
MNXR63889_i | H(+) + ADP + 3-(3-sn-phosphatidyl)-sn-glycerol 1-phosphate ⇌ ATP + sn-glycerol 3-phosphate(2-) | intracellular | - | MetaCyc_GJID_351_MONOMER | -
MNXR59196_i: Glycerophosphodiester glycerophosphohydrolase | H2O + glycerol 1-phosphodiester ⇌ H(+) + sn-glycerol 3-phosphate(2-) + a primary alcohol | intracellular | 3.1.4.46 | MetaCyc_GJID_578_MONOMER or MetaCyc_GJID_2526_MONOMER or MetaCyc_GJID_3346_MONOMER or MetaCyc_GJID_3985_MONOMER or MetaCyc_GJID_5146_MONOMER | -
MNXR59172_i: Acetic-ester acetylhydrolase | H2O + acetyl ester ⇌ H(+) + acetate + a primary alcohol | intracellular | 3.1.1.6 | MetaCyc_GJID_1219_MONOMER | -
MNXR62346_i | H2O + peptidoglycan ⇌ H(+) + a deacetylated peptidoglycan + acetate | intracellular | 3.5.1.104 | MetaCyc_GJID_2763_MONOMER | -
MNXR61934_i | H2O + 13-[O(2')-β-D-glucopyranosyl-β-D-glucopyranosyloxy]docosanoate O(6'')-acetate ⇌ H(+) + acetate + 13-[O(2')-β-D-glucopyranosyl-β-D-glucopyranosyloxy]docosanoate | intracellular | 3.1.1.6 | MetaCyc_GJID_1219_MONOMER | -
RXN-13889 | a sophorosyloxyfatty acid 6',6''-diacetate: + H2O ⇌ a sophorosyloxyfatty acid O(6'')-acetate: + acetate + H(+) | intracellular | - | MetaCyc_GJID_1219_MONOMER | -
MNXR61935_i | H2O + 13-sophorosyloxydocosanoate 6',6''-diacetate ⇌ H(+) + acetate + 13-[O(2')-β-D-glucopyranosyl-β-D-glucopyranosyloxy]docosanoate O(6'')-acetate | intracellular | 3.1.1.6 | - | -
RXN-13890 | a sophorosyloxyfatty acid O(6'')-acetate: + H2O ⇌ a sophorosyloxyfatty acid: + acetate + H(+) | intracellular | - | MetaCyc_GJID_1219_MONOMER | -
MNXR35585_i: phenyl acetate acetylhydrolase | H2O + phenyl acetate ⇌ H(+) + acetate + phenol | intracellular | 3.1.1.2 | MetaCyc_GJID_2993_MONOMER | -
MNXR59230_i: aryl-sulfate sulfohydrolase | H(+) + phenol + sulfate ⇌ aryl sulfate + H2O | intracellular | 3.1.6.1 | MetaCyc_GJID_1388_MONOMER or MetaCyc_GJID_3579_MONOMER or MetaCyc_GJID_5004_MONOMER | -
MNXR62064_i | an MDO-6-(glycerophospho)-D-glucose + 1,2-diacyl-sn-glycerol ⇌ an MDO-O-glucose + sn-glycerol 3-phosphate(2-) | intracellular | 2.7.8.20 | MetaCyc_GJID_1388_MONOMER or MetaCyc_GJID_4580_MONOMER or MetaCyc_GJID_2766_MONOMER | -
MNXR20623_i | an MDO-6-(glycerophospho)-D-glucose + an MDO-O-glucose ⇌ an MDO-6-(glycerophospho)-D-glucose + an MDO-O-glucose | intracellular | 2.7.8.21 | MetaCyc_GJID_1388_MONOMER or MetaCyc_GJID_4580_MONOMER | -
RXN-13908 | 10-formyltetrahydrofolate-4a-carbinolamine: C20H21N7O8 ⇌ q-10-formyldihydrofolate: C20H19N7O7 + H2O | intracellular | - | MetaCyc_GJID_4165_MONOMER | -
MNXR37677_i | purine ribonucleoside + arsenate(2-) ⇌ ribose-1-arsenate + purine nucleobase | intracellular | 2.4.2.1 | MetaCyc_GJID_1433_MONOMER or MetaCyc_GJID_3900_MONOMER | -
RXN-14029 | a purine 2'-deoxyribonucleoside: + phosphate ⇌ purine nucleobase + 2-deoxy-alpha-D-ribose 1-phosphate(2-) | intracellular | - | MetaCyc_GJID_1433_MONOMER or MetaCyc_GJID_3900_MONOMER | -
MNXR37237_i | purine ribonucleoside + phosphate ⇌ alpha-D-ribose 1-phosphate(2-) + purine nucleobase | intracellular | 2.4.2.1 | MetaCyc_GJID_1433_MONOMER or MetaCyc_GJID_3900_MONOMER | -
MNXR62083_i | H(+) + pyrimidine nucleoside + phosphate ⇌ alpha-D-ribose 1-phosphate(2-) + pyrimidine nucleobase | intracellular | 2.4.2.2 | MetaCyc_GJID_1820_MONOMER or MetaCyc_GJID_3899_MONOMER | -
MNXR21667_i | 5'-chloro-5'-deoxyadenosine + phosphate ⇌ 5-chloro-5-deoxyribose 1-phosphate + adenine | intracellular | 2.4.2.1 | MetaCyc_GJID_1433_MONOMER or MetaCyc_GJID_3900_MONOMER | -
MNXR21687_i | 5'-deoxy-5'-fluoroadenosine + phosphate ⇌ 5-fluoro-5-deoxy-D-ribose-1-phosphate + adenine | intracellular | 2.4.2.1 | MetaCyc_GJID_1433_MONOMER or MetaCyc_GJID_3900_MONOMER | -
MNXR24028_i | H2O + arsenite(1-) + an oxidized glutaredoxin ⇌ a reduced glutaredoxin + arsenate(2-) | intracellular | 1.20.4.1 | MetaCyc_GJID_3040_MONOMER or MetaCyc_GJID_4792_MONOMER or MetaCyc_GJID_3258_MONOMER | -
MNXR24137_i | uracil + an AP(apurinic or apyrimidinic) site created by glycosylic bond cleavage ⇌ a DNA with uracil | intracellular | 3.2.2.27 | MetaCyc_GJID_1499_MONOMER or MetaCyc_GJID_5171_MONOMER | -
MNXR56891_i: UDP-N-acetyl-D-mannosamine:N-acetyl-beta-D-glucosaminyldiphosphoundecaprenol beta-1,4-N-acetylmannosaminyltransferase | H(+) + UDP + N-acetyl-beta-D-mannosaminyl-(1->4)-N-acetyl-D-glucosaminyl undecaprenyl diphosphate ⇌ N-acetyl-D-glucosaminyldiphospho-ditrans,octacis-undecaprenol + UDP-N-acetyl-alpha-D-mannosamine | intracellular | 2.4.1.187 | MetaCyc_GJID_2705_MONOMER or MetaCyc_GJID_5191_MONOMER | -
MNXR64195_i | a prenyl-P-P-GlcNAc-ManNAc-P-Gro-(P-Gro)m-(Glc)n + peptidoglycan ⇌ a peptidoglycan-P-GlcNAc-ManNAc-P-Gro-(P-Gro)m(Glc)n + ditrans,octacis-undecaprenyl phosphate | intracellular | 2.7.8.- | - | -
MNXR26369_i | H(+) + UDP-N-acetylmuramoyl-L-alanyl-gamma-D-glutamyl-L-lysyl-D-alanyl-D-alanine(3-) + ADP + phosphate ⇌ ATP + D-alanyl-D-alanine + UDP-N-acetylmuramoyl-L-alanyl-D-gamma-glutamyl-L-lysine(3-) | intracellular | 6.3.2.10 | MetaCyc_GJID_253_MONOMER or MetaCyc_GJID_2081_MONOMER | -
MNXR21182_i | 4 H2O + 2 a peptidoglycan dimer (mycobacteria) ⇌ H(+) + a peptidoglycan with D,D cross-links (mycobacteria) + 4 D-alanine zwitterion + ω, mono-trans,octa-cis-decaprenyl diphosphate | intracellular | - | - | -
MNXR21372_i | H(+) + ω, mono-trans,octa-cis-decaprenyl diphosphate + a peptidoglycan dimer (mycobacteria) ⇌ 2 N-acetylglucosamine--N-acetylmuramyl-(pentapeptide) pyrophosphoryl-decaprenol | intracellular | 2.4.1.- | - | -